One subsystem of Path2Models BMID000000141896, a genome-scale metabolic model of Deinococcus maricopensis (strain DSM 21211 / LMG 22137 / NRRL B-23946 / LB-34): 1 reaction and 1 gene.
The model assigns no subsystems; reactions are grouped by the KEGG pathway of their KEGG reaction, so a group may be only a fragment of its pathway. Arrows are two-way because the pipeline did not curate directions.

- 1-acylglycerone 3-phosphate + fatty alcohol <-> Long-chain acid anion + O-alkylglycerone phosphate in the intracellular. 1-Acyl-glycerone-3-phosphate:long-chain-alcohol O-3-phospho-2-oxopropanyltransferase (EC 2.5.1.26), encoded by Deima_3129.

Subsystem: Ether lipid metabolism